# Cardiolipin Biosynthesis CL(18:0/22:5(7Z,10Z,13Z,16Z,19Z)/14:0/20:5(5Z,8Z,11Z,14Z,17Z)) (SMP0290920)

Organism: Mus musculus
Category: Metabolite Pathway / Metabolic

## Summary
Cardiolipin (CL) is an important component of the inner mitochondrial membrane where it constitutes about 20% of the total lipid composition. It is essential for the optimal function of numerous enzymes that are involved in mitochondrial energy metabolism (Wikipedia). Cardiolipin biosynthesis occurs mainly in the mitochondria, but there also exists an alternative synthesis route for CDP-diacylglycerol that takes place in the endoplasmic reticulum. This second route may supplement this pathway. All membrane-localized enzymes are coloured dark green in the image. First, dihydroxyacetone phosphate (or glycerone phosphate) from glycolysis is used by the cytosolic enzyme glycerol-3-phosphate dehydrogenase [NAD(+)] to synthesize sn-glycerol 3-phosphate. Second, the mitochondrial outer membrane enzyme glycerol-3-phosphate acyltransferase esterifies an acyl-group to the sn-1 position of sn-glycerol 3-phosphate to form 1-acyl-sn-glycerol 3-phosphate (lysophosphatidic acid or LPA). Third, the enzyme 1-acyl-sn-glycerol-3-phosphate acyltransferase converts LPA into phosphatidic acid (PA or 1,2-diacyl-sn-glycerol 3-phosphate) by esterifying an acyl-group to the sn-2 position of the glycerol backbone. PA is then transferred to the inner mitochondrial membrane to continue cardiolipin synthesis. Fourth, magnesium-dependent phosphatidate cytidylyltransferase catalyzes the conversion of PA into CDP-diacylglycerol. Fifth, CDP-diacylglycerol--glycerol-3-phosphate 3-phosphatidyltransferase synthesizes phosphatidylglycerophosphate (PGP). Sixth, phosphatidylglycerophosphatase and protein-tyrosine phosphatase dephosphorylates PGP to form phosphatidylglycerol (PG). Last, cardiolipin synthase catalyzes the synthesis of cardiolipin by transferring a phosphatidyl group from a second CDP-diacylglycerol to PG. It requires a divalent metal cation cofactor.

## Proteins
Glycerol-3-phosphate dehydrogenase [NAD(+)], cytoplasmic (Gpd1, P13707); Glycerol-3-phosphate dehydrogenase [NAD(+)], cytoplasmic (Gpd1, Q5DTS5); 1-Acyl-sn-glycerol-3-phosphate acyltransferase epsilon (Agpat5, Q9D1E8); 1-acyl-sn-glycerol-3-phosphate acyltransferase epsilon (Agpat5, Q8CGN6); Phosphatidate cytidylyltransferase 2 (Cds2, Q99L43); Phosphatidate cytidylyltransferase 2 (Cds2, Q6NSU1); CDP-diacylglycerol--glycerol-3-phosphate 3-phosphatidyltransferase, mitochondrial (Pgs1, Q8BHF7); CDP-diacylglycerol--glycerol-3-phosphate 3-phosphatidyltransferase, mitochondrial (Pgs1, Q8R4R7); Phosphatidylglycerophosphatase and protein-tyrosine phosphatase 1 (Ptpmt1, Q66GT5); Phosphatidylglycerophosphatase and protein-tyrosine phosphatase 1 (Ptpmt1, Q9D622); Glycerol-3-phosphate acyltransferase; Cardiolipin synthase

## Genes in the diagram
Gpam, Crls1

## Metabolites
CDP-DG(14:0/20:5(5Z,8Z,11Z,14Z,17Z)); CDP-DG(18:0/22:5(7Z,10Z,13Z,16Z,19Z)); Clupanodonoyl-CoA; Coenzyme A; Cytidine monophosphate; Cytidine triphosphate; Dihydroxyacetone phosphate; Glycerol 3-phosphate; Heptadecanoyl-CoA; Hydrogen Ion; LysoPA(18:0/0:0); NAD; NADH; PA(18:0/22:5(7Z,10Z,13Z,16Z,19Z)); PG(16:0/16:0); PGP(18:0/22:5(7Z,10Z,13Z,16Z,19Z)); Phosphate; Pyrophosphate; Water

## Reactions among these elements
1. Dihydroxyacetone phosphate + NADH => Glycerol 3-phosphate + NAD; catalysed by Glycerol-3-phosphate dehydrogenase [NAD(+)], cytoplasmic (Gpd1)
2. LysoPA(18:0/0:0) + Clupanodonoyl-CoA => PA(18:0/22:5(7Z,10Z,13Z,16Z,19Z)) + Coenzyme A; catalysed by 1-Acyl-sn-glycerol-3-phosphate acyltransferase epsilon (Agpat5)
3. Cytidine triphosphate + PA(18:0/22:5(7Z,10Z,13Z,16Z,19Z)) => Pyrophosphate + CDP-DG(18:0/22:5(7Z,10Z,13Z,16Z,19Z)); catalysed by Phosphatidate cytidylyltransferase 2 (Cds2)
4. CDP-DG(18:0/22:5(7Z,10Z,13Z,16Z,19Z)) + Glycerol 3-phosphate => PGP(18:0/22:5(7Z,10Z,13Z,16Z,19Z)) + Cytidine monophosphate; catalysed by CDP-diacylglycerol--glycerol-3-phosphate 3-phosphatidyltransferase, mitochondrial (Pgs1)

## References
PMID 3027100, PMID 3755721, PMID 3015943, PMID 1721057, PMID 16682971, PMID 16141072